One subsystem of Mus musculus (SchroederLabWSU/ecMMU1868-TPS), a genome-scale metabolic model of Mus musculus: 22 reactions and 19 genes.

1. Beta-N-acetylglucosaminylglycopeptide beta-1,4-galactosyltransferase, Golgi
   Core 4 + 2 Uridine-5'-Diphosphate-D-Galactose → 2 H+ + Keratan Sulfate Ii Biosynthesis, Precursor 1 + 2 Uridine Diphosphate  (Golgi)
   Genes: B4galt3 or B4galt2 or B4galt1 or B4galt5

2. Beta-galactoside alpha-2,3-sialyltransferase
   Cytidine-5'-Monophosphate-N-Acetyl-Beta-Neuraminate + Keratan Sulfate Ii Biosynthesis, Precursor 1 → Cytidine 5'-Monophosphate + H+ + Keratan Sulfate Ii Boisynthesis, Precursor 2  (Golgi)
   Genes: St3gal4 or St3gal1 or St3gal2

3. N-acetyllactosaminide beta-1,3-N-acetylglucosaminyltransferase, Golgi apparatus
   Keratan Sulfate Ii Boisynthesis, Precursor 2 + Uridine-5'-Diphosphate-N-Acetyl-Alpha-D-Glucosamine → H+ + Keratan Sulfate Ii Biosynthesis, Precursor 3 + Uridine Diphosphate  (Golgi)
   Genes: B3gnt4 or B3gnt2 or B4gat1 or Qtgal or B3gnt8 or B3gnt7 or B3gnt3

4. Beta-N-acetylglucosaminylglycopeptide beta-1,4-galactosyltransferase, Golgi
   Keratan Sulfate Ii Biosynthesis, Precursor 3 + Uridine-5'-Diphosphate-D-Galactose → H+ + Keratan Sulfate Ii Biosynthesis, Precursor 4 + Uridine Diphosphate  (Golgi)
   Genes: B4galt5 or B4galt2 or B4galt3 or B4galt1

5. N-acetyllactosaminide beta-1,3-N-acetylglucosaminyltransferase, Golgi apparatus
   Keratan Sulfate Ii Biosynthesis, Precursor 4 + Uridine-5'-Diphosphate-N-Acetyl-Alpha-D-Glucosamine → H+ + Keratan Sulfate Ii Biosynthesis, Precursor 5 + Uridine Diphosphate  (Golgi)
   Genes: B3gnt2 or B4gat1 or B3gnt8 or B3gnt7 or Qtgal or B3gnt4 or B3gnt3

6. Galactose/N-acetylglucosamine 6-O-sulfotransferase, Golgi apparatus
   Keratan Sulfate Ii Biosynthesis, Precursor 5 + 3'-Phosphoadenylyl Sulfate → H+ + Keratan Sulfate Ii Biosynthesis, Precursor 6 + Adenosine 3,5-Bismonophosphate  (Golgi)
   Genes: Chst5 or Chst2 or Chst4

7. Beta-N-acetylglucosaminylglycopeptide beta-1,4-galactosyltransferase, Golgi
   Keratan Sulfate Ii Biosynthesis, Precursor 6 + Uridine-5'-Diphosphate-D-Galactose → H+ + Keratan Sulfate Ii Biosynthesis, Precursor 7 + Uridine Diphosphate  (Golgi)
   Genes: B4galt3 or B4galt1 or B4galt2 or B4galt5

8. N-acetyllactosaminide beta-1,3-N-acetylglucosaminyltransferase, Golgi apparatus
   Keratan Sulfate Ii Biosynthesis, Precursor 7 + Uridine-5'-Diphosphate-N-Acetyl-Alpha-D-Glucosamine → H+ + Keratan Sulfate Ii Biosynthesis, Precursor 8 + Uridine Diphosphate  (Golgi)
   Genes: B3gnt2 or B4gat1 or B3gnt8 or B3gnt7 or Qtgal or B3gnt4 or B3gnt3

9. Galactose/N-acetylglucosamine 6-O-sulfotransferase, Golgi apparatus
   Keratan Sulfate Ii Biosynthesis, Precursor 8 + 3'-Phosphoadenylyl Sulfate → H+ + Keratan Sulfate Ii Biosynthesis, Precursor 9 + Adenosine 3,5-Bismonophosphate  (Golgi)
   Genes: Chst5 or Chst2 or Chst4

10. Beta-N-acetylglucosaminylglycopeptide beta-1,4-galactosyltransferase, Golgi
   Keratan Sulfate Ii Biosynthesis, Precursor 9 + Uridine-5'-Diphosphate-D-Galactose → H+ + Keratan Sulfate Ii Biosynthesis, Precursor 10 + Uridine Diphosphate  (Golgi)
   Genes: B4galt3 or B4galt1 or B4galt2 or B4galt5

11. Galactose/N-acetylglucosamine 6-O-sulfotransferase, Golgi apparatus
   Keratan Sulfate Ii Biosynthesis, Precursor 10 + 3'-Phosphoadenylyl Sulfate → H+ + Keratan Sulfate Ii (Core 4-Linked) + Adenosine 3,5-Bismonophosphate  (Golgi)
   Genes: Chst1 or Chst3

12. Beta-galactoside alpha-2,3-sialyltransferase (core 2)
   Cytidine-5'-Monophosphate-N-Acetyl-Beta-Neuraminate + Core 2 → Cytidine 5'-Monophosphate + H+ + Keratan Sulfate Ii Biosynthesis, Precursor 1  (Golgi)
   Genes: St3gal4 or St3gal1 or St3gal2

13. Beta-N-acetylglucosaminylglycopeptide beta-1,4-galactosyltransferase, Golgi
   Keratan Sulfate Ii Biosynthesis, Precursor 1 + Uridine-5'-Diphosphate-D-Galactose → H+ + Keratan Sulfate Ii Biosynthesis, Precursor 2 + Uridine Diphosphate  (Golgi)
   Genes: B4galt3 or B4galt1 or B4galt2 or B4galt5

14. N-acetyllactosaminide beta-1,3-N-acetylglucosaminyltransferase, Golgi apparatus
   Keratan Sulfate Ii Biosynthesis, Precursor 2 + Uridine-5'-Diphosphate-N-Acetyl-Alpha-D-Glucosamine → H+ + Keratan Sulfate Ii Biosynthesis, Precursor 3 + Uridine Diphosphate  (Golgi)
   Genes: B4gat1 or B3gnt2 or B3gnt7 or B3gnt8 or Qtgal or B3gnt3 or B3gnt4

15. Beta-N-acetylglucosaminylglycopeptide beta-1,4-galactosyltransferase, Golgi
   Keratan Sulfate Ii Biosynthesis, Precursor 3 + Uridine-5'-Diphosphate-D-Galactose → H+ + Keratan Sulfate Ii Biosynthesis, Precursor 4 + Uridine Diphosphate  (Golgi)
   Genes: B4galt3 or B4galt1 or B4galt2 or B4galt5

16. N-acetyllactosaminide beta-1,3-N-acetylglucosaminyltransferase, Golgi apparatus
   Keratan Sulfate Ii Biosynthesis, Precursor 4 + Uridine-5'-Diphosphate-N-Acetyl-Alpha-D-Glucosamine → H+ + Keratan Sulfate Ii Biosynthesis, Precursor 5 + Uridine Diphosphate  (Golgi)
   Genes: B3gnt4 or B3gnt8 or B4gat1 or Qtgal or B3gnt7 or B3gnt3 or B3gnt2

17. Galactose/N-acetylglucosamine 6-O-sulfotransferase, Golgi apparatus
   Keratan Sulfate Ii Biosynthesis, Precursor 5 + 3'-Phosphoadenylyl Sulfate → H+ + Keratan Sulfate Ii Biosynthesis, Precursor 6 + Adenosine 3,5-Bismonophosphate  (Golgi)
   Genes: Chst5 or Chst2 or Chst4

18. Beta-N-acetylglucosaminylglycopeptide beta-1,4-galactosyltransferase, Golgi
   Keratan Sulfate Ii Biosynthesis, Precursor 6 + Uridine-5'-Diphosphate-D-Galactose → H+ + Keratan Sulfate Ii Biosynthesis, Precursor 7 + Uridine Diphosphate  (Golgi)
   Genes: B4galt3 or B4galt1 or B4galt2 or B4galt5

19. N-acetyllactosaminide beta-1,3-N-acetylglucosaminyltransferase, Golgi apparatus
   Keratan Sulfate Ii Biosynthesis, Precursor 7 + Uridine-5'-Diphosphate-N-Acetyl-Alpha-D-Glucosamine → H+ + Keratan Sulfate Ii Biosynthesis, Precursor 8 + Uridine Diphosphate  (Golgi)
   Genes: B3gnt3 or B4gat1 or B3gnt8 or B3gnt2 or B3gnt4 or B3gnt7 or Qtgal

20. Galactose/N-acetylglucosamine 6-O-sulfotransferase, Golgi apparatus
   Keratan Sulfate Ii Biosynthesis, Precursor 8 + 3'-Phosphoadenylyl Sulfate → H+ + Keratan Sulfate Ii Biosynthesis, Precursor 9 + Adenosine 3,5-Bismonophosphate  (Golgi)
   Genes: Chst5 or Chst2 or Chst4

21. Beta-N-acetylglucosaminylglycopeptide beta-1,4-galactosyltransferase, Golgi
   Keratan Sulfate Ii Biosynthesis, Precursor 9 + Uridine-5'-Diphosphate-D-Galactose → H+ + Keratan Sulfate Ii Biosynthesis, Precursor 10 + Uridine Diphosphate  (Golgi)
   Genes: B4galt5 or B4galt1 or B4galt2 or B4galt3

22. Galactose/N-acetylglucosamine 6-O-sulfotransferase, Golgi apparatus
   Keratan Sulfate Ii Biosynthesis, Precursor 10 + 3'-Phosphoadenylyl Sulfate → H+ + Keratan Sulfate Ii (Core 2-Linked) + Adenosine 3,5-Bismonophosphate  (Golgi)
   Genes: Chst1 or Chst3

Genes: B3gnt4, B3gnt2, B4gat1, Qtgal, B3gnt8, B3gnt7, B3gnt3, B4galt3, B4galt2, B4galt1, B4galt5, St3gal4, St3gal1, St3gal2, Chst5, Chst2, Chst4, Chst1, Chst3

Subsystem: Keratan sulfate synthesis